Transport, extracellular in Brochothrix thermosphacta DSM 20171 = FSL F6-1036 (part 2 of 2)
Subsystem of AGORA 1.03 Brochothrix thermosphacta DSM 20171 = FSL F6-1036, a genome-scale metabolic model of Brochothrix thermosphacta DSM 20171 = FSL F6-1036. It holds 176 reactions and 144 genes.

- ATP [cytosol] + Glycyl-L-tyrosine [extracellular space] + H2O [cytosol] → ADP [cytosol] + Glycyl-L-tyrosine [cytosol] + H+ [cytosol] + phosphate [cytosol]. Glycyl-L-tyrosine transport via ABC system, encoded by g.240107.CDS.2112 or (g.240107.CDS.2189 or g.240107.CDS.982) or (g.240107.CDS.2075 or g.240107.CDS.398 or g.240107.CDS.2195 or g.240107.CDS.176 or g.240107.CDS.2286 or g.240107.CDS.2328).
- Glycine [extracellular space] + H+ [extracellular space] ⇌ Glycine [cytosol] + H+ [cytosol]. Glycine Reversible Transport via Proton Symport, encoded by g.240107.CDS.1839.
- Guanine [extracellular space] ⇌ Guanine [cytosol]. Transport of Guanine, no gene assigned.
- Guanine [extracellular space] + H+ [extracellular space] → Guanine [cytosol] + H+ [cytosol]. guanine transport in via proton symport, no gene assigned.
- H2O [extracellular space] ⇌ H2O [cytosol]. H2O Transport via Diffusion, encoded by unknown gene.
- ATP [cytosol] + H2O [cytosol] + Protoheme [extracellular space] → ADP [cytosol] + H+ [cytosol] + Protoheme [cytosol] + phosphate [cytosol]. Heme transport via ABC system (EC 3.6.3.41), no gene assigned.
- ATP [cytosol] + H2O [cytosol] + Hg2+ [cytosol] → ADP [cytosol] + H+ [cytosol] + Hg2+ [extracellular space] + phosphate [cytosol]. Mercury (Hg+2) ABC transporter, encoded by g.240107.CDS.1572 or g.240107.CDS.1479 or g.240107.CDS.905.
- H+ [extracellular space] + L-histidine [extracellular space] ⇌ H+ [cytosol] + L-histidine [cytosol]. L-histidine reversible transport via proton symport, no gene assigned.
- Hypoxanthine [extracellular space] → Hypoxanthine [cytosol]. Hypoxanthine transport irreversible, encoded by g.240107.CDS.2169.
- H+ [extracellular space] + L-isoleucine [extracellular space] ⇌ H+ [cytosol] + L-isoleucine [cytosol]. L-isoleucine reversible transport via proton symport, encoded by g.240107.CDS.1810 or g.240107.CDS.722.
- H+ [extracellular space] + indole-3-acetate [extracellular space] ⇌ H+ [cytosol] + indole-3-acetate [cytosol]. Indole-3-acetate transport in via proton symport reversible, no gene assigned.
- H+ [extracellular space] + myo-inositol [extracellular space] ⇌ H+ [cytosol] + myo-inositol [cytosol]. Transport of Inositol via Proton Symport, encoded by g.240107.CDS.697.
- H+ [extracellular space] + Inosine [extracellular space] ⇌ H+ [cytosol] + Inosine [cytosol]. Inosine Transport in via Proton Symport, Reversible, encoded by g.240107.CDS.708.
- H+ [extracellular space] + Isobutyrate, 2-Methylpropanoate [extracellular space] ⇌ H+ [cytosol] + Isobutyrate, 2-Methylpropanoate [cytosol]. Isobutyrate transport via proton symport, no gene assigned.
- H+ [extracellular space] + Isocaproate [extracellular space] ⇌ H+ [cytosol] + Isocaproate [cytosol]. Isocaproate transport via proton symport, no gene assigned.
- H+ [extracellular space] + Isovalerate, 3-Methylbutanoate [extracellular space] ⇌ H+ [cytosol] + Isovalerate, 3-Methylbutanoate [cytosol]. Isovalerate transport via proton symport, no gene assigned.
- ATP [cytosol] + H2O [cytosol] + Lactose [extracellular space] → ADP [cytosol] + H+ [cytosol] + Lactose [cytosol] + phosphate [cytosol]. lactose transport via ABC system (import), no gene assigned.
- H+ [extracellular space] + L-leucine [extracellular space] ⇌ H+ [cytosol] + L-leucine [cytosol]. L-leucine reversible transport via proton symport, encoded by g.240107.CDS.722 or g.240107.CDS.1810.
- H+ [extracellular space] + (S)-lactate [extracellular space] ⇌ H+ [cytosol] + (S)-lactate [cytosol]. L-Lactate Reversible Transport via Proton Symport, encoded by g.240107.CDS.652.
- ATP [cytosol] + H2O [cytosol] + Maltohexaose [extracellular space] → ADP [cytosol] + H+ [cytosol] + Maltohexaose [cytosol] + phosphate [cytosol]. maltohexaose transport via ABC system, encoded by g.240107.CDS.230 or g.240107.CDS.306 or g.240107.CDS.71.
- ATP [cytosol] + H2O [cytosol] + maltotriose [extracellular space] → ADP [cytosol] + H+ [cytosol] + maltotriose [cytosol] + phosphate [cytosol]. Maltotriose transport via ABC system (EC 3.6.3), encoded by g.240107.CDS.71 and unknown gene and g.240107.CDS.230 and g.240107.CDS.306.
- ATP [cytosol] + H2O [cytosol] + Maltose [extracellular space] → ADP [cytosol] + H+ [cytosol] + Maltose [cytosol] + phosphate [cytosol]. maltose transport via ABC system (EC 3.6.3.19), encoded by (g.240107.CDS.127 and g.240107.CDS.389 and g.240107.CDS.19) or (g.240107.CDS.806 or g.240107.CDS.2168 or g.240107.CDS.212) or (g.240107.CDS.71 and g.240107.CDS.306 and g.240107.CDS.230).
- Maltose [extracellular space] + Phosphoenolpyruvate [cytosol] → Maltose 6-phosphate [cytosol] + pyruvate [cytosol]. maltose transport via PEP:Pyr PTS, encoded by g.240107.CDS.64 and (g.240107.CDS.490 or g.240107.CDS.868) and g.240107.CDS.367 and (g.240107.CDS.868 or g.240107.CDS.490).
- D-Mannose [extracellular space] + Phosphoenolpyruvate [cytosol] → D-Mannose 6-phosphate [cytosol] + pyruvate [cytosol]. D-mannose transport via PEP:Pyr PTS, encoded by g.240107.CDS.2193 or (g.240107.CDS.2028 and g.240107.CDS.367 and (g.240107.CDS.2000 or g.240107.CDS.2184) and g.240107.CDS.64 and (g.240107.CDS.2184 or g.240107.CDS.2000)).
- ATP [cytosol] + H2O [cytosol] + Melibiose [extracellular space] → ADP [cytosol] + H+ [cytosol] + Melibiose [cytosol] + phosphate [cytosol]. melibiose transport via ABC system (import), no gene assigned.
- ATP [cytosol] + H2O [cytosol] + L-methionyl-L-alanine [extracellular space] → ADP [cytosol] + H+ [cytosol] + L-methionyl-L-alanine [cytosol] + phosphate [cytosol]. L-methionyl-L-alanine transport via ABC system, encoded by g.240107.CDS.2112 or (g.240107.CDS.2189 or g.240107.CDS.982) or (g.240107.CDS.176 or g.240107.CDS.398 or g.240107.CDS.2195 or g.240107.CDS.2075 or g.240107.CDS.2286 or g.240107.CDS.2328).
- ATP [cytosol] + H2O [cytosol] + D-Methionine [extracellular space] → ADP [cytosol] + H+ [cytosol] + D-Methionine [cytosol] + phosphate [cytosol]. D-methionine transport via ABC system, encoded by (g.240107.CDS.54 or g.240107.CDS.493 or g.240107.CDS.2125) and (g.240107.CDS.482 or g.240107.CDS.2227 or g.240107.CDS.325 or g.240107.CDS.317 or g.240107.CDS.2105) and unknown gene.
- ATP [cytosol] + H2O [cytosol] + L-Methionine Sulfoxide [extracellular space] → ADP [cytosol] + H+ [cytosol] + L-Methionine Sulfoxide [cytosol] + phosphate [cytosol]. L-methionine S-oxide transport via ABC system, encoded by (g.240107.CDS.482 or g.240107.CDS.2227 or g.240107.CDS.325 or g.240107.CDS.2105 or g.240107.CDS.317) and (g.240107.CDS.2125 or g.240107.CDS.54 or g.240107.CDS.493) and unknown gene.
- L-Methionine Sulfoxide + Reduced thioredoxin ⇌ H2O + L-methionine + Oxidized thioredoxin in the cytosol. L-methionine-S-oxide reductase, reversible, encoded by g.240107.CDS.16 or g.240107.CDS.994.
- H+ [extracellular space] + L-methionine [extracellular space] ⇌ H+ [cytosol] + L-methionine [cytosol]. L-methionine reversible transport via proton symport, no gene assigned.
- ATP [cytosol] + H2O [cytosol] + L-methionine-R-sulfoxide [extracellular space] → ADP [cytosol] + H+ [cytosol] + L-methionine-R-sulfoxide [cytosol] + phosphate [cytosol]. L-methionine R-oxide transport via ABC system, encoded by unknown gene and (g.240107.CDS.2125 or g.240107.CDS.493 or g.240107.CDS.54) and (g.240107.CDS.482 or g.240107.CDS.325 or g.240107.CDS.2227 or g.240107.CDS.2105 or g.240107.CDS.317).
- ATP [cytosol] + H2O [cytosol] + L-methionine [extracellular space] → ADP [cytosol] + H+ [cytosol] + L-methionine [cytosol] + phosphate [cytosol]. L-methionine transport via ABC system, encoded by (g.240107.CDS.317 or g.240107.CDS.2105 or g.240107.CDS.2227 or g.240107.CDS.482 or g.240107.CDS.325) and (g.240107.CDS.493 or g.240107.CDS.54 or g.240107.CDS.2125) and unknown gene.
- Menaquinone 8 [cytosol] ⇌ Menaquinone 8 [extracellular space]. Menaquinone Secretion/ Uptake (Menaquinone 8), no gene assigned.
- D-Mannitol [extracellular space] + Phosphoenolpyruvate [cytosol] → D-Mannitol 1-phosphate [cytosol] + pyruvate [cytosol]. mannitol transport via PEP:Pyr PTS, encoded by g.240107.CDS.64 and g.240107.CDS.2187 and g.240107.CDS.367 and unknown gene and g.240107.CDS.2187.
- ATP [cytosol] + H2O [cytosol] + Mn2+ [extracellular space] → ADP [cytosol] + H+ [cytosol] + Mn2+ [cytosol] + phosphate [cytosol]. manganese transport via ABC system (EC 3.6.3.35), encoded by g.240107.CDS.2149 and g.240107.CDS.2230 and unknown gene and g.240107.CDS.2327.
- H+ [extracellular space] + Mn2+ [extracellular space] → H+ [cytosol] + Mn2+ [cytosol]. manganese transport in via proton symport, encoded by g.240107.CDS.1285.
- H+ [cytosol] + Nicotinate [cytosol] ⇌ H+ [extracellular space] + Nicotinate [extracellular space]. Nicotinic acid transport by proton symport reversible, no gene assigned.
- H+ [extracellular space] + Sodium [cytosol] ⇌ H+ [cytosol] + Sodium [extracellular space]. Sodium Proton Antiporter (H:Na Is 1:1), encoded by (g.240107.CDS.1182 or g.240107.CDS.1163 or g.240107.CDS.191) or (unknown gene and (g.240107.CDS.1163 or g.240107.CDS.1182 or g.240107.CDS.191)).
- Ammonium [extracellular space] ⇌ Ammonium [cytosol]. Transport of Ammonium ion, encoded by g.240107.CDS.379.
- NMN [extracellular space] → NMN [cytosol]. NMN permease, encoded by g.240107.CDS.139.
- O2 [extracellular space] ⇌ O2 [cytosol]. O2 Transport (Diffusion), encoded by unknown gene.
- H+ [extracellular space] + octadecanoate (n-C18:0) [extracellular space] → H+ [cytosol] + octadecanoate (n-C18:0) [cytosol]. Octadecanoate transport via proton symport, encoded by unknown gene.
- octadecenoate (n-C18:1) [extracellular space] ⇌ octadecenoate (n-C18:1) [cytosol]. Fatty Acid Transport via Diffusion, no gene assigned.
- ATP [cytosol] + H2O [cytosol] + Lead [cytosol] → ADP [cytosol] + H+ [cytosol] + Lead [extracellular space] + phosphate [cytosol]. Lead (Pb+2) ABC transporter, encoded by g.240107.CDS.1479 or g.240107.CDS.905 or g.240107.CDS.1572.
- H+ [extracellular space] + L-phenylalanine [extracellular space] ⇌ H+ [cytosol] + L-phenylalanine [cytosol]. L-phenylalanine reversible transport via proton symport, encoded by g.240107.CDS.2369 and unknown gene.
- ATP [cytosol] + H2O [cytosol] + phosphate [extracellular space] → ADP [cytosol] + H+ [cytosol] + 2 phosphate [cytosol]. phosphate transport via ABC system (EC 3.6.3.27), encoded by g.240107.CDS.2248 and g.240107.CDS.1955 and g.240107.CDS.1819 and (g.240107.CDS.1095 or g.240107.CDS.1976).
- H+ [extracellular space] + phosphate [extracellular space] ⇌ H+ [cytosol] + phosphate [cytosol]. Transport of Orthophosphate, encoded by g.240107.CDS.1368.
- Sodium [extracellular space] + (R)-Pantothenate [extracellular space] → Sodium [cytosol] + (R)-Pantothenate [cytosol]. Pantothenate sodium symporter, encoded by unknown gene.
- propionate [cytosol] → propionate [extracellular space]. propionate transporter, irreversible, no gene assigned.
- H+ [cytosol] + Diphosphate [cytosol] → H+ [extracellular space] + Diphosphate [extracellular space]. Diphosphate export via proton symport, encoded by g.240107.CDS.1368.
- L-proline [extracellular space] ⇌ L-proline [cytosol]. Transport of Proline via Pat4, encoded by g.240107.CDS.520.
- ATP [cytosol] + H2O [cytosol] + L-proline [extracellular space] → ADP [cytosol] + H+ [cytosol] + phosphate [cytosol] + L-proline [cytosol]. L-proline transport via ABC system, encoded by g.240107.CDS.616 or g.240107.CDS.885.
- H+ [extracellular space] + L-proline [extracellular space] → H+ [cytosol] + L-proline [cytosol]. L proline transport in via proton symport, encoded by g.240107.CDS.520.
- ATP [cytosol] + H2O [cytosol] + Putrescine [extracellular space] → ADP [cytosol] + H+ [cytosol] + phosphate [cytosol] + Putrescine [cytosol]. Putrescine-ABC transport (EC 3.6.3.31), encoded by unknown genes and g.240107.CDS.959 and g.240107.CDS.564 and (g.240107.CDS.790 or g.240107.CDS.1690) and g.240107.CDS.739 and unknown gene.
- ATP [cytosol] + H2O [cytosol] + Pyridoxamine [extracellular space] → ADP [cytosol] + H+ [cytosol] + phosphate [cytosol] + Pyridoxamine [cytosol]. Pyridoxamine transport via ECF transporter, no gene assigned.
- ATP [cytosol] + H2O [cytosol] + Pyridoxine [extracellular space] → ADP [cytosol] + H+ [cytosol] + phosphate [cytosol] + Pyridoxine [cytosol]. Pyridoxine transport via ECF transporter, no gene assigned.
- ATP [cytosol] + H2O [cytosol] + Pyridoxal [extracellular space] → ADP [cytosol] + H+ [cytosol] + phosphate [cytosol] + Pyridoxal [cytosol]. Pyridoxal transport via ECF transporter, no gene assigned.
- ATP [cytosol] + H2O [cytosol] + Raffinose [extracellular space] → ADP [cytosol] + H+ [cytosol] + phosphate [cytosol] + Raffinose [cytosol]. raffinose transport via ABC system (import), no gene assigned.
- H+ [extracellular space] + Riboflavin [extracellular space] ⇌ H+ [cytosol] + Riboflavin [cytosol]. riboflavin transport in via proton symport reversible, encoded by g.240107.CDS.1910.
- Phosphoenolpyruvate [cytosol] + Salicin [extracellular space] → pyruvate [cytosol] + Salicin 6-phosphate [cytosol]. salicin transport via PEP:Pyr PTS, encoded by (g.240107.CDS.252 or g.240107.CDS.1855 or g.240107.CDS.253 or g.240107.CDS.1727 or g.240107.CDS.1998 or g.240107.CDS.1392 or g.240107.CDS.116) and (g.240107.CDS.1727 or g.240107.CDS.252 or g.240107.CDS.1855 or g.240107.CDS.253 or g.240107.CDS.1998 or g.240107.CDS.1392 or g.240107.CDS.116) and g.240107.CDS.64 and g.240107.CDS.367 and (g.240107.CDS.116 or g.240107.CDS.1392 or g.240107.CDS.1998 or g.240107.CDS.252 or g.240107.CDS.1855 or g.240107.CDS.253 or g.240107.CDS.1727).
- Phosphoenolpyruvate [cytosol] + D-glucitol [extracellular space] → pyruvate [cytosol] + D-Sorbitol 6-phosphate [cytosol]. D sorbitol transport via PEPPyr PTS, encoded by g.240107.CDS.64 and unknown gene and g.240107.CDS.367 and unknown genes.
- H+ [extracellular space] + L-serine [extracellular space] ⇌ H+ [cytosol] + L-serine [cytosol]. L-serine reversible transport via proton symport, encoded by g.240107.CDS.1839.
- ATP [cytosol] + H2O [cytosol] + Siroheme [extracellular space] → ADP [cytosol] + H+ [cytosol] + phosphate [cytosol] + Siroheme [cytosol]. Siroheme transport via ABC system, no gene assigned.
- H+ [extracellular space] + sulfate [extracellular space] ⇌ H+ [cytosol] + sulfate [cytosol]. sulfate transport in via proton symport, encoded by g.240107.CDS.1317.
- ATP [cytosol] + H2O [cytosol] + Spermidine [extracellular space] → ADP [cytosol] + H+ [cytosol] + phosphate [cytosol] + Spermidine [cytosol]. spermidine transport via ABC system (EC 3.6.3.31), encoded by g.240107.CDS.959 and unknown genes and (g.240107.CDS.790 or g.240107.CDS.1690) and g.240107.CDS.739 and g.240107.CDS.564.
- H+ [extracellular space] + Succinate [extracellular space] ⇌ H+ [cytosol] + Succinate [cytosol]. succinate transport via proton symport, no gene assigned.
- Phosphoenolpyruvate [cytosol] + Sucrose [extracellular space] → pyruvate [cytosol] + Sucrose 6-phosphate [cytosol]. sucrose transport via PEP:Pyr PTS, encoded by (g.240107.CDS.524 or g.240107.CDS.1054) and g.240107.CDS.367 and (g.240107.CDS.524 or g.240107.CDS.1054) and g.240107.CDS.64.
- H+ [extracellular space] + Thymidine [extracellular space] ⇌ H+ [cytosol] + Thymidine [cytosol]. Thymidine Transport in via Proton Symport Reversible, encoded by g.240107.CDS.708.
- ATP [cytosol] + H2O [cytosol] + Thiamin [extracellular space] → ADP [cytosol] + H+ [cytosol] + phosphate [cytosol] + Thiamin [cytosol]. thiamine transport via ABC system, encoded by g.240107.CDS.1625 and g.240107.CDS.1510 and unknown gene.
- H+ [extracellular space] + L-threonine [extracellular space] ⇌ H+ [cytosol] + L-threonine [cytosol]. L-threonine reversible transport via proton symport, no gene assigned.
- Phosphoenolpyruvate [cytosol] + Trehalose [extracellular space] → pyruvate [cytosol] + alpha,alpha-Trehalose 6-phosphate [cytosol]. trehalose transport via PEP:Pyr PTS (EC 2.7.1.69), encoded by g.240107.CDS.1246 and g.240107.CDS.367 and g.240107.CDS.64 and g.240107.CDS.1246.
- H+ [extracellular space] + L-tryptophan [extracellular space] ⇌ H+ [cytosol] + L-tryptophan [cytosol]. L-tryptophan reversible transport via proton symport, encoded by g.240107.CDS.2369.
- H+ [extracellular space] + L-tyrosine [extracellular space] ⇌ H+ [cytosol] + L-tyrosine [cytosol]. L-tyrosine reversible transport via proton symport, encoded by g.240107.CDS.2369.
- H+ [extracellular space] + uracil [extracellular space] → H+ [cytosol] + uracil [cytosol]. uracil transport in via proton symport, encoded by g.240107.CDS.659.
- H+ [extracellular space] + Uridine [extracellular space] ⇌ H+ [cytosol] + Uridine [cytosol]. Uridine Transport in via Proton Symport Reversible, encoded by g.240107.CDS.708.
- H+ [extracellular space] + L-valine [extracellular space] ⇌ H+ [cytosol] + L-valine [cytosol]. L-valine reversible transport via proton symport, encoded by g.240107.CDS.1810 or g.240107.CDS.722.
- H+ [extracellular space] + Xanthine [extracellular space] → H+ [cytosol] + Xanthine [cytosol]. xanthine transport in via proton symport, encoded by g.240107.CDS.1644.
- H+ [extracellular space] + xanthosine [extracellular space] ⇌ H+ [cytosol] + xanthosine [cytosol]. Xanthosine transport via proton symport (periplasm), encoded by g.240107.CDS.2370.
- ATP [cytosol] + H2O [cytosol] + aldehydo-D-xylose [extracellular space] → ADP [cytosol] + H+ [cytosol] + phosphate [cytosol] + aldehydo-D-xylose [cytosol]. D-xylose transport via ABC system, no gene assigned.
- aldehydo-D-xylose [extracellular space] ⇌ aldehydo-D-xylose [cytosol]. D-Xylose Reversible Transport, encoded by g.240107.CDS.2339 or g.240107.CDS.1005.
- ATP [cytosol] + H2O [cytosol] + Zinc [extracellular space] → ADP [cytosol] + H+ [cytosol] + phosphate [cytosol] + Zinc [cytosol]. zinc transport via ABC system (EC 3.6.3.5), encoded by g.240107.CDS.2129 and g.240107.CDS.1492 and g.240107.CDS.2181.
- Chloride [extracellular space] ⇌ Chloride [cytosol]. Major Facilitator(MFS) TCDB:2.A.1.14.6, encoded by unknown gene.
- ATP [cytosol] + Cu2+ [extracellular space] + H2O [cytosol] → ADP [cytosol] + Cu2+ [cytosol] + H+ [cytosol] + phosphate [cytosol]. Copper transport via ABC system (EC 3.6.3.4), encoded by g.240107.CDS.1572 or g.240107.CDS.1479 or g.240107.CDS.905.
- ATP [cytosol] + Cu2+ [cytosol] + H2O [cytosol] → ADP [cytosol] + Cu2+ [extracellular space] + H+ [cytosol] + phosphate [cytosol]. Copper export via ATPase (EC 3.6.3, 3.6.3.4), encoded by g.240107.CDS.1479 or g.240107.CDS.905 or g.240107.CDS.1572.
- ATP [cytosol] + H2O [cytosol] + potassium [extracellular space] → ADP [cytosol] + H+ [extracellular space] + potassium [cytosol] + phosphate [cytosol]. H+/K+ Gastric/Non-Gastric P-ATPase And ABC ATPase (EC 3.6.3.10, 3.6.3.12), encoded by g.240107.CDS.131 or g.240107.CDS.698 or g.240107.CDS.466.
- potassium [extracellular space] ⇌ potassium [cytosol]. potassium transport via uniport reversible (facilitated diffusion), encoded by g.240107.CDS.742.
- H+ [extracellular space] + potassium [cytosol] → H+ [cytosol] + potassium [extracellular space]. potassium proton antiporter irreversible, encoded by g.240107.CDS.2070 or g.240107.CDS.88.
- H+ [extracellular space] + L-lysinium(1+) [extracellular space] ⇌ H+ [cytosol] + L-lysinium(1+) [cytosol]. L-lysine reversible transport via proton symport, encoded by g.240107.CDS.756 or g.240107.CDS.13.
- H+ [extracellular space] + L-lysinium(1+) [cytosol] → H+ [cytosol] + L-lysinium(1+) [extracellular space]. L-lysine transport out via proton antiport (cytoplasm to extracellular), encoded by g.240107.CDS.962.
- ATP [cytosol] + H2O [cytosol] + magnesium [extracellular space] → ADP [cytosol] + H+ [cytosol] + magnesium [cytosol] + phosphate [cytosol]. magnesium transport via ABC system (EC 3.6.3.2), encoded by unknown gene.
- magnesium [cytosol] ⇌ magnesium [extracellular space]. magnesium transport in/out via permease (no H+), encoded by g.240107.CDS.1905 or g.240107.CDS.1470 or g.240107.CDS.707.
- ATP [cytosol] + H2O [cytosol] + D-ribose [cytosol] → ADP [cytosol] + H+ [cytosol] + phosphate [cytosol] + D-ribose [extracellular space]. D-ribose transport out via ABC system, encoded by g.240107.CDS.403 and g.240107.CDS.196 and g.240107.CDS.286 and g.240107.CDS.55.
- ATP [cytosol] + H2O [cytosol] + D-ribose [extracellular space] → ADP [cytosol] + H+ [cytosol] + phosphate [cytosol] + D-ribose [cytosol]. D-ribose transport via ABC system (EC 3.6.3.17), encoded by g.240107.CDS.403 and g.240107.CDS.286 and g.240107.CDS.55 and g.240107.CDS.196.